AGORA2 Bacillus cereus B5 2: Vitamin A metabolism
Organism: Bacillus cereus B5 2
4 reactions and 10 genes.

- NAD+ + All-trans-Retinol <=> H+ + NADH + All-trans-Retinal in the cytosol. Retinol Dehydrogenase (All-Trans) (EC 1.1.1.1, 1.1.1.105), encoded by WP_016087690.1 or KQ3_RS20685 or WP_048894636.1 or WP_033659680.1 or KQ3_RS09760 or WP_016089219.1 or KQ3_RS11645.
- All-trans-Retinol <=> 11-cis-retinol in the cytosol. Retinol Isomerase (11-Cis) (EC 5.2.1.7), encoded by WP_016136934.1.
- Palmitoyl-CoA (n-C16:0CoA) + 11-cis-retinol <=> 11-Cis-Retinyl-Palmitate + CoA in the cytosol. Long-Chain-Alcohol O-Fatty-Acyltransferase (EC 2.3.1.75, 2.3.1.76, 2.3.1.135), encoded by KQ3_RS25695 or WP_016085418.1.
- Acyl coenzyme A + All-trans-Retinol <=> Retinyl Ester + CoA + H+ in the cytosol. Acyl-CoA:retinol O-acyltransferase, encoded by KQ3_RS25695 or WP_016085418.1.